Other Amino Acid Metabolism in Mycobacterium smegmatis str MC2 155
Subsystem of EMBL GEMs Mycobacterium smegmatis str MC2 155, a genome-scale metabolic model of Mycobacterium smegmatis str MC2 155. It holds 4 reactions and 6 genes.
The model file names no subsystems; reactions are grouped by the subsystem or pathway that their identifiers have in BiGG, VMH, KEGG or MetaCyc, so a group may be only a fragment of its pathway.

1. Amidase (AMID4), EC 3.5.1.4
   H2O + Acetamide → Acetate + Ammonium  (cytosol)
   Genes: YP_888764.1

2. Choline dehydrogenase (CHOLD), EC 1.1.1.1
   Choline + NAD+ → Betaine aldehyde + H+ + NADH  (cytosol)
   Genes: YP_885778.1 or YP_887681.1

3. G glutamyltransferase (GTMLT), EC 2.3.2.2
   L-Alanine + Reduced glutathione → Cys-Gly + 5 L Glutamyl L alanine  (cytosol)
   Genes: YP_884599.1 or (YP_885845.1 and YP_887392.1)

4. NH4OH dissociation (NH4OHDs)
   H+ + Ammonium hydroxide ⇌ H2O + Ammonium  (cytosol)